Riboflavin metabolism in Candidatus Melainabacteria bacterium MEL.A1
Subsystem of 1899017.0 (lanl/friendlyNets), a genome-scale metabolic model of Candidatus Melainabacteria bacterium MEL.A1. It holds 11 reactions and 5 genes.
The model file names no subsystems; reactions are grouped by the subsystem or pathway that their identifiers have in BiGG, VMH, KEGG or MetaCyc, so a group may be only a fragment of its pathway.

1. D-ribulose 5-phosphate formate-lyase (L-3,4-dihydroxybutan-2-one 4-phosphate-forming), EC 4.1.99.12
   D-Ribulose5-phosphate → Formate + 3-4-dihydroxy-2-butanone4-phosphate + H+  (cytosol)
   Genes: AOR38854.1

2. 5-amino-6-(D-ribitylamino)uracil butanedionetransferase, EC 2.5.1.78
   4--1-D-Ribitylamino-5-aminouracil + 3-4-dihydroxy-2-butanone4-phosphate → 6-7-Dimethyl-8--1-D-ribityllumazine + 2 H2O + Phosphate + H+  (cytosol)
   Genes: AOR38318.1

3. 6,7-Dimethyl-8-(1-D-ribityl)lumazine:6,7-dimethyl-8-(1-D-ribityl)lumazine 2,3-butanediyltransferase, EC 2.5.1.9
   H+ + 2 6-7-Dimethyl-8--1-D-ribityllumazine → Riboflavin + 4--1-D-Ribitylamino-5-aminouracil  (cytosol)
   Genes: AOR38853.1

4. ATP:riboflavin 5'-phosphotransferase, EC 2.7.1.26
   Riboflavin + ATP → FMN + ADP + H+  (cytosol)
   Genes: AOR37715.1

5. ATP:FMN adenylyltransferase, EC 2.7.7.2
   ATP + FMN → FAD + PPi  (cytosol)
   Genes: AOR37715.1

6. GTP 7,8-8,9-dihydrolase (diphosphate-forming), EC 3.5.4.25
   3 H2O + GTP → 2,5-Diamino-6-(5'-phosphoribosylamino)-4-pyrimidineone + PPi + Formate + 3 H+  (cytosol)
   Genes: AOR38854.1

7. 2,5-Diamino-6-hydroxy-4-(5-phosphoribosylamino)-pyrimidine 2-aminohydrolase, EC 3.5.4.26
   H2O + H+ + 2,5-Diamino-6-(5'-phosphoribosylamino)-4-pyrimidineone → 5-Amino-6--5-phosphoribosylaminouracil + NH3  (cytosol)
   Genes: AOR37807.1

8. 5-amino-6-(5-phosphoribitylamino)uracil:NADP+ 1'-oxidoreductase, EC 1.1.1.193
   5-Amino-6--5-phosphoribitylaminouracil + NADP ⇌ NADPH + H+ + 5-Amino-6--5-phosphoribosylaminouracil  (cytosol)
   Genes: AOR37807.1

9. 2,5-diamino-6-(5-phospho-D-ribitylamino)pyrimidin-4(3H)-one:NAD+ 1'-oxidoreductase, EC 1.1.1.302
   NADH + H+ + 2,5-Diamino-6-(5'-phosphoribosylamino)-4-pyrimidineone → NAD + 2,5-diamino-6-ribitylamino-4(3H)-pyrimidinone 5'-phosphate  (cytosol)

10. 2,5-diamino-6-ribitylamino-4(3H)-pyrimidinone 5'-phosphate deaminase, EC 3.5.4.-
   2,5-diamino-6-ribitylamino-4(3H)-pyrimidinone 5'-phosphate + H2O + H+ → NH3 + 5-Amino-6--5-phosphoribitylaminouracil  (cytosol)
   Genes: AOR37807.1

11. pyrimidine phosphatase, EC 3.1.3.-, 3.1.3.104
   H2O + 5-Amino-6--5-phosphoribitylaminouracil → Phosphate + 4--1-D-Ribitylamino-5-aminouracil  (cytosol)

Genes: AOR38854.1, AOR37715.1, AOR38318.1, AOR38853.1, AOR37807.1